Purine catabolism in Escherichia coli KTE228
Subsystem of AGORA2 Escherichia coli KTE228, a genome-scale metabolic model of Escherichia coli KTE228, version 2.01. It holds 17 reactions and 24 genes.

1. 5aizc decarboxylase, EC 4.1.1.21
   5-amino-1-(5-phospho-D-ribosyl)imidazole-4-carboxylate + H+ => 5-amino-1-(5-phospho-D-ribosyl)imidazole + CO2  (cytosol)
   Genes: (A17U_RS03540 and A17U_RS03545) or A17U_RS03545 or A17U_RS03540
   MetaNetX MNXR81638

2. 5-Hydroxyisourate amidohydrolase
   5-Hydroxyisourate + H2O <=> 5-Hydroxy-2-oxo-4-ureido-2,5-dihydro-1H-imidazole-5-carboxylate + H+  (cytosol)
   Genes: A17U_RS00740 or WP_000126528.1

3. Adenosine Deaminase, EC 3.5.4.4
   Adenosine + H2O + H+ => Inosine + Ammonium  (cytosol)
   Genes: A17U_RS20645 or WP_000567490.1
   Rhea 24411; KEGG R01560; MetaNetX MNXR95432

4. Purine-Nucleoside Phosphorylase (Inosine), EC 2.4.2.1, 2.4.2.15
   Inosine + phosphate <=> Hypoxanthine + alpha-D-Ribose 1-phosphate  (cytosol)
   Genes: A17U_RS06130 or WP_000224877.1
   Rhea 27649; KEGG R01863; MetaNetX MNXR103347

5. Purine-Nucleoside Phosphorylase (Deoxyinosine), EC 2.4.2.1, 2.4.2.4
   Deoxyinosine + phosphate <=> 2-Deoxy-D-ribose 1-phosphate + Hypoxanthine  (cytosol)
   Genes: A17U_RS06130 or WP_000224877.1
   Rhea 27753; KEGG R02748; MetaNetX MNXR103348

6. Purine-Nucleoside Phosphorylase (Deoxyadenosine), EC 2.4.2.1
   2-deoxyadenosine + phosphate <=> 2-Deoxy-D-ribose 1-phosphate + Adenine  (cytosol)
   Genes: A17U_RS06130 or WP_000224877.1
   Rhea 27745; KEGG R02557; MetaNetX MNXR103344

7. Purine-Nucleoside Phosphorylase (Deoxyguanosine), EC 2.4.2.1, 2.4.2.4
   Deoxyguanosine + phosphate <=> 2-Deoxy-D-ribose 1-phosphate + Guanine  (cytosol)
   Genes: A17U_RS06130 or WP_000224877.1
   Rhea 27741; KEGG R01969; MetaNetX MNXR103346

8. Guanine Deaminase, EC 3.5.4.3
   Guanine + H2O + H+ => Ammonium + Xanthine  (cytosol)
   Genes: (WP_001377034.1 or A17U_RS14075) or (A17U_RS20645 or WP_000567490.1)
   Rhea 14668; KEGG R01676; MetaNetX MNXR100464

9. Xanthine phosphoribosyltransferase, reversible, EC 2.4.2.22, 2.4.2.8
   Diphosphate + Xanthosine 5-phosphate <=> 5-Phospho-alpha-D-ribose 1-diphosphate + Xanthine  (cytosol)
   Genes: A17U_RS05450 or A17U_RS04775 or WP_001291990.1
   MetaNetX MNXR70076

10. Xanthine:NAD+ Oxidoreductase, EC 1.17.1.4
   H2O + NAD+ + Xanthine => H+ + NADH + Urate  (cytosol)
   Genes: A17U_RS04715 or (A17U_RS14160 and A17U_RS14155 and A17U_RS14150)
   MetaNetX MNXR5348

11. Purine-Nucleoside Phosphorylase (Guanosine), EC 2.4.2.1, 2.4.2.15
   Guanosine + phosphate <=> Guanine + alpha-D-Ribose 1-phosphate  (cytosol)
   Genes: A17U_RS06130 or WP_000224877.1
   Rhea 13236; KEGG R02147; MetaNetX MNXR103345

12. Purine nucleoside:orthophosphate ribosyltransferase
   Nebularine + phosphate <=> Purine + alpha-D-Ribose 1-phosphate  (cytosol)
   Genes: WP_000224877.1

13. adenosine hydrolase, EC 3.2.2.8
   Adenosine + H2O => Adenine + D-ribose  (cytosol)
   Genes: A17U_RS05905 or A17U_RS17945
   MetaNetX MNXR68287

14. allantoinase, EC 3.5.2.5
   Allantoin + H2O => allantoate + H+  (cytosol)
   Genes: A17U_RS03595
   MetaNetX MNXR81659

15. 5-Nucleotidase (IMP), EC 3.1.3.5, 3.1.3.99
   H2O + IMP => Inosine + phosphate  (cytosol)
   Genes: A17U_RS08480 or A17U_RS03755
   Rhea 27721; KEGG R01126; MetaNetX MNXR102030

16. ureidoglycolate dehydrogenase, EC 1.1.1.154
   NAD+ + (-)-Ureidoglycolate => H+ + NADH + Oxalureate  (cytosol)
   Genes: (WP_000703947.1 or A17U_RS03570) or (WP_000703947.1 or A17U_RS03570)
   MetaNetX MNXR5296

17. (S)-urdglyc[c]:nad[c]P+ oxidoreductase, EC 1.1.1.154
   NADP+ + (-)-Ureidoglycolate <=> H+ + NADPH + Oxalureate  (cytosol)
   Genes: (A17U_RS03570 or WP_000703947.1) or (WP_000703947.1 or A17U_RS03570)
   MetaNetX MNXR6856